One subsystem of AGORA2 Escherichia coli MS 78 1, a genome-scale metabolic model of Escherichia coli MS 78 1, version 2.01: 24 reactions and 41 genes.

1. Aminoacetone:Oxygen Oxidoreductase (Deaminating) (Flavin-Containing), EC 1.4.3.21, 1.4.3.4, 1.4.3.6
   ammonioacetone + H2O + O2 -> Hydrogen peroxide + methylglyoxal + Ammonium  (cytosol)
   Genes: HMPREF9535_RS14165

2. O3-acetyl-L-serine:pyrazole 1-(2-amino-2-carboxyethyl)transferase
   O-Acetyl-L-serine + Pyrazole <-> Acetate + beta-Pyrazol-1-ylalanine + H+  (cytosol)
   Genes: WP_001333006.1

3. aspartate kinase, irreversible
   L-aspartate + ATP -> 4-Phospho-L-aspartate + ADP  (cytosol)
   Genes: 749532.3.4273.peg or 749532.3.4556.peg or 749532.3.457.peg

4. aspartate-semialdehyde dehydrogenase, EC 1.2.1.11
   L-Aspartate 4-semialdehyde + NADP+ + phosphate <-> 4-Phospho-L-aspartate + H+ + NADPH  (cytosol)
   Genes: 749532.3.3092_2.peg or 749532.3.3987_2.peg

5. choline dehydrogenase, EC 1.1.1.-, 1.1.1.1
   Choline + NAD+ -> betaine aldehyde + H+ + NADH  (cytosol)
   Genes: HMPREF9535_RS09460 or (HMPREF9535_RS13580 or WP_000737352.1 or HMPREF9535_RS08565 or HMPREF9535_RS21195 or WP_032292693.1 or HMPREF9535_RS21365 or HMPREF9535_RS20760)

6. betaine-aldehyde dehydrogenase, EC 1.2.1.8
   betaine aldehyde + H2O + NAD+ -> glycine betaine + 2 H+ + NADH  (cytosol)
   Genes: HMPREF9535_RS09465

7. betaine-aldehyde dehydrogenase, EC 1.2.1.8
   betaine aldehyde + H2O + NADP+ -> glycine betaine + 2 H+ + NADPH  (cytosol)
   Genes: HMPREF9535_RS09465

8. homoserine dehydrogenase (NADH), EC 1.1.1.3
   L-homoserine + NAD+ <-> L-Aspartate 4-semialdehyde + H+ + NADH  (cytosol)
   Genes: 749532.3.4273_1.peg or 749532.3.457_1.peg

9. homoserine dehydrogenase (NADPH), EC 1.1.1.3
   L-homoserine + NADP+ <-> L-Aspartate 4-semialdehyde + H+ + NADPH  (cytosol)
   Genes: 749532.3.4273.peg or 749532.3.457.peg

10. homoserine kinase, EC 2.7.1.39
   ATP + L-homoserine -> ADP + H+ + O-phosphonato-L-homoserine(2-)  (cytosol)
   Genes: 749532.3.4272_6.peg

11. Threonine Synthase, EC 4.2.3.1
   H2O + O-phosphonato-L-homoserine(2-) -> phosphate + L-threonine  (cytosol)
   Genes: 749532.3.4271.peg

12. Threonine aldolase
   L-threonine -> Acetaldehyde + Glycine  (cytosol)
   Genes: 749532.3.866.peg

13. glycine-cleavage complex, EC 1.4.4.2
   Glycine + H+ + Lipoylprotein -> S-Aminomethyldihydrolipoylprotein + CO2  (cytosol)
   Genes: HMPREF9535_RS12570

14. glycine cleavage complex, EC 2.1.2.10
   S-Aminomethyldihydrolipoylprotein + 5,6,7,8-Tetrahydrofolate -> Dihydrolipolprotein + 5,10-Methylenetetrahydrofolate + Ammonium  (cytosol)
   Genes: (HMPREF9535_RS12560 and HMPREF9535_RS12565) or (HMPREF9535_RS05940 or WP_000173474.1 or WP_001028614.1)

15. glycine-cleavage complex, EC 1.8.1.4
   Dihydrolipolprotein + NAD+ -> H+ + Lipoylprotein + NADH  (cytosol)
   Genes: HMPREF9535_RS02800 or (HMPREF9535_RS12565 and HMPREF9535_RS12570) or (unknown gene and HMPREF9535_RS12565 and unknown gene)

16. Glycine Hydroxymethyltransferase, Reversible, EC 2.1.2.1
   L-serine + 5,6,7,8-Tetrahydrofolate <-> Glycine + H2O + 5,10-Methylenetetrahydrofolate  (cytosol)
   Genes: 749532.3.4446.peg

17. glycine C-acetyltransferase, EC 2.3.1.29
   Acetyl-CoA + Glycine <-> L-2-amino-3-oxobutanoic acid + CoA  (cytosol)
   Genes: 749532.3.373_4.peg or 749532.3.692_5.peg

18. L-threonine dehydrogenase, EC 1.1.1.103
   NAD+ + L-threonine -> L-2-amino-3-oxobutanoic acid + H+ + NADH  (cytosol)
   Genes: 749532.3.372.peg

19. L-Threonine Deaminase, EC 4.3.1.19
   L-threonine -> 2-Oxobutanoate + Ammonium  (cytosol)
   Genes: 749532.3.500_3.peg or 749532.3.544_2.peg

20. O-carbamoyl-L-serine ammonia-lyase (decarboxylating; pyruvate-forming)
   H2O + H+ + O-Carbamoyl-L-serine <-> CO2 + 2 Ammonium + Pyruvate  (cytosol)
   Genes: WP_071586427.1

21. 3-Phospho-D-glycerateNAD+ 2-oxidoreductase, EC 1.1.1.95
   3-Phospho-D-glycerate + NAD+ <-> 3-phosphonatooxypyruvate(3-) + H+ + NADH  (cytosol)
   Genes: 749532.3.2094.peg

22. Phosphoserine Transaminase, EC 2.6.1.52
   3-phosphonatooxypyruvate(3-) + L-glutamate -> 2-Oxoglutarate + O-Phospho-L-serine  (cytosol)
   Genes: 749532.3.767_2.peg

23. Phosphoserine Phosphatase (L-Serine), EC 3.1.3.3
   H2O + O-Phospho-L-serine -> phosphate + L-serine  (cytosol)
   Genes: 749532.3.4292_4.peg or 749532.3.4293_4.peg

24. d_Serine deaminase, EC 4.3.1.18
   D-serine -> Ammonium + Pyruvate  (cytosol)
   Genes: HMPREF9535_RS06590 or WP_000426426.1

Genes: HMPREF9535_RS14165, WP_001333006.1, 749532.3.3092_2.peg, 749532.3.3987_2.peg, 749532.3.4273.peg, 749532.3.4556.peg, 749532.3.457.peg, HMPREF9535_RS09465, HMPREF9535_RS09460, HMPREF9535_RS13580, WP_000737352.1, HMPREF9535_RS08565, HMPREF9535_RS21195, WP_032292693.1, HMPREF9535_RS21365, HMPREF9535_RS20760, HMPREF9535_RS12570, HMPREF9535_RS12560, HMPREF9535_RS12565, HMPREF9535_RS05940, WP_000173474.1, WP_001028614.1, HMPREF9535_RS02800, 749532.3.4446.peg, 749532.3.373_4.peg, 749532.3.692_5.peg, 749532.3.4273_1.peg, 749532.3.457_1.peg, 749532.3.4272_6.peg, WP_071586427.1, 749532.3.2094.peg, 749532.3.767_2.peg, 749532.3.4292_4.peg, 749532.3.4293_4.peg, HMPREF9535_RS06590, WP_000426426.1, 749532.3.866.peg, 749532.3.372.peg, 749532.3.500_3.peg, 749532.3.544_2.peg, 749532.3.4271.peg

Subsystem: Glycine, serine, alanine, and threonine metabolism